2702.157 (emmamglass/ProbioticsAndWomensHealth): Starch and sucrose metabolism
Organism: Gardnerella vaginalis
9 reactions and 15 genes.
The model file names no subsystems; reactions are grouped by the subsystem or pathway that their identifiers have in BiGG, VMH, KEGG or MetaCyc, so a group may be only a fragment of its pathway.
Identifiers like falb:HYN59_11795 are KEGG genes, often of other species, which seem to stand in for this genome's matching genes.

- beta-D-Glucose 1-phosphate ⇌ beta-D-Glucose 6-phosphate in the cytosol. beta-D-Glucose 1-phosphate 1,6-phosphomutase (EC 5.4.2.6), encoded by falb:HYN59_11795 or ten:LPB136_00685.
- D-Glucoside + H2O ⇌ D-Glucose + ROH in the cytosol. D-Glucoside glucohydrolase (EC 3.2.1.21), encoded by noa:BKM31_32915 or now:GBF35_11770.
- CELB + H2O ⇌ 2 beta-D-Glucose in the cytosol. Cellobiose Glucohydrolase (EC 3.2.1.21), encoded by noa:BKM31_32915 or now:GBF35_11770.
- Brachiose + H2O ⇌ beta-D-Glucose + ALPHA-D-GLUCOSE in the cytosol. Isomaltose 6-alpha-D-glucanohydrolase (EC 3.2.1.10), encoded by gva:HMPREF0424_1332.
- Maltose + H2O ⇌ 2 ALPHA-D-GLUCOSE in the cytosol. maltose glucohydrolase (EC 3.2.1.20), encoded by gwc:GWCH70_0704.
- H2O + Sucrose ⇌ FRUCTOSE + ALPHA-D-GLUCOSE in the cytosol. R06088 (EC 3.2.1.20, 3.2.1.26, 3.2.1.48), encoded by gwc:GWCH70_0704.
- ATP + FRUCTOSE ⇌ ADP + H+ + 6-O-phosphonato-beta-D-fructofuranose in the cytosol. Hexokinase (EC 2.7.1.1, 2.7.1.4), encoded by gva:HMPREF0424_0462.
- Amylose + Glucose-1-phosphate ⇌ Starch + Phosphate in the cytosol. 1,4-alpha-D-Glucan:orthophosphate alpha-D-glucosyltransferase (EC 2.4.1.1), encoded by gvh:HMPREF9231_0306 or gva:HMPREF0424_1298 or gva:HMPREF0424_0610 or gvg:HMPREF0421_21227 or gva:HMPREF0424_1299 or gva:HMPREF0424_0251 or gva:HMPREF0424_0023.
- Maltose ⇌ TRHL in the cytosol. Maltose alpha-D-glucosylmutase (EC 5.4.99.16), encoded by gva:HMPREF0424_1294.